AGORA2 Lactobacillus johnsonii pf01: Tyrosine metabolism
Organism: Lactobacillus johnsonii pf01
3 reactions and 6 genes.
Reactions are grouped by the subsystem they have in other AGORA2 strains.

1. 3, 4-Dihydroxyphenylethyleneglycol:NAD+ Oxidoreductase (34DHOXPEGOX), EC 1.1.1.1
   3,4-Dihydroxymandelaldehyde + H+ + NADH ⇌ 3,4-Dihydroxyphenylethyleneglycol + NAD+  (cytoplasm)
   Genes: PF01_RS06025

2. 4-Hydroxyphenylpyruvate:oxygen oxidoreductase (decarboxylating) (34HPPORdc)
   2 3-(4-hydroxyphenyl)pyruvate + O2 → 2 4-hydroxyphenylacetate + 2 CO2  (cytoplasm)
   Genes: PF01_RS07305 or WP_004898265.1

3. ATP:[protein]-L-tyrosine O-phosphotransferase (receptor-type) (PTPT)
   ATP + H+ + Protein tyrosine ⇌ Protein Tyrosine Phosphate + ADP  (cytoplasm)
   Genes: WP_043921388.1 or WP_004896860.1 or WP_004898405.1